# Terpenoid backbone biosynthesis - Selenomonas sp. oral taxon 478
KEGG pathway sele00900
Organism: Selenomonas sp. oral taxon 478 (Prokaryotes > Bacteria > other Bacillota > Selenomonas)
Derived from the reference map by orthology, which does not show that the pathway is active here.
Class: Metabolism > Metabolism of terpenoids and polyketides

C5 isoprenoid biosynthesis, non-mevalonate pathway (module M00096, partly present):
1. D-Glyceraldehyde 3-phosphate + Pyruvate <=> 1-Deoxy-D-xylulose 5-phosphate. Pyruvate + D-Glyceraldehyde 3-phosphate <=> 1-Deoxy-D-xylulose 5-phosphate + CO2 (R05636, EC 2.2.1.7). Catalysed by 1-deoxy-D-xylulose-5-phosphate synthase: ADJ74_03290, ADJ74_03440.
2. 1-Deoxy-D-xylulose 5-phosphate => 2-C-Methyl-D-erythritol 4-phosphate. Reaction R05688. No gene is listed for this step.
3. 2-C-Methyl-D-erythritol 4-phosphate => 4-(Cytidine 5'-diphospho)-2-C-methyl-D-erythritol. 2-C-Methyl-D-erythritol 4-phosphate + CTP <=> 4-(Cytidine 5'-diphospho)-2-C-methyl-D-erythritol + Diphosphate (R05633, EC 2.7.7.60). Catalysed by 2-C-methyl-D-erythritol 4-phosphate cytidylyltransferase: ADJ74_08740.
4. 4-(Cytidine 5'-diphospho)-2-C-methyl-D-erythritol => 2-Phospho-4-(cytidine 5'-diphospho)-2-C-methyl-D-erythritol. 4-(Cytidine 5'-diphospho)-2-C-methyl-D-erythritol + ATP <=> 2-Phospho-4-(cytidine 5'-diphospho)-2-C-methyl-D-erythritol + ADP (R05634, EC 2.7.1.148). Catalysed by 4-diphosphocytidyl-2-C-methyl-D-erythritol kinase: ADJ74_10365.
5. 2-Phospho-4-(cytidine 5'-diphospho)-2-C-methyl-D-erythritol => 2-C-Methyl-D-erythritol 2,4-cyclodiphosphate. 2-Phospho-4-(cytidine 5'-diphospho)-2-C-methyl-D-erythritol <=> 2-C-Methyl-D-erythritol 2,4-cyclodiphosphate + CMP (R05637, EC 4.6.1.12). Catalysed by 2-C-methyl-D-erythritol 2,4-cyclodiphosphate synthase: ADJ74_08745.
6. 2-C-Methyl-D-erythritol 2,4-cyclodiphosphate => 1-Hydroxy-2-methyl-2-butenyl 4-diphosphate. 2-C-Methyl-D-erythritol 2,4-cyclodiphosphate + 2 Reduced ferredoxin <=> 1-Hydroxy-2-methyl-2-butenyl 4-diphosphate + H2O + 2 Oxidized ferredoxin (R08689, EC 1.17.7.1). Catalysed by (E)-4-hydroxy-3-methylbut-2-enyl-diphosphate synthase: ADJ74_10140. Alternatively: 1-Hydroxy-2-methyl-2-butenyl 4-diphosphate + H2O + Oxidized flavodoxin <=> 2-C-Methyl-D-erythritol 2,4-cyclodiphosphate + Reduced flavodoxin (R10859, EC 1.17.7.3). Catalysed by (E)-4-hydroxy-3-methylbut-2-enyl-diphosphate synthase: ADJ74_10140.
7. 1-Hydroxy-2-methyl-2-butenyl 4-diphosphate => Isopentenyl diphosphate. 1-Hydroxy-2-methyl-2-butenyl 4-diphosphate + 2 Reduced ferredoxin + 2 H+ <=> Isopentenyl diphosphate + 2 Oxidized ferredoxin + H2O (R05884, EC 1.17.7.4). Catalysed by 4-hydroxy-3-methylbut-2-en-1-yl diphosphate reductase: ADJ74_10450.
8. Isopentenyl diphosphate <=> Dimethylallyl diphosphate. Reaction R01123. No gene is listed for this step.

C10-C20 isoprenoid biosynthesis, bacteria (module M00364, partly present):
1. Dimethylallyl diphosphate + Isopentenyl diphosphate => Geranyl diphosphate. Dimethylallyl diphosphate + Isopentenyl diphosphate <=> Diphosphate + Geranyl diphosphate (R01658, EC 2.5.1.1). Catalysed by geranylgeranyl diphosphate synthase, type II: ADJ74_10480.
2. Geranyl diphosphate + Isopentenyl diphosphate => trans,trans-Farnesyl diphosphate. Geranyl diphosphate + Isopentenyl diphosphate <=> Diphosphate + trans,trans-Farnesyl diphosphate (R02003, EC 2.5.1.10). Catalysed by geranylgeranyl diphosphate synthase, type II: ADJ74_10480.
3. trans,trans-Farnesyl diphosphate + Isopentenyl diphosphate => Geranylgeranyl diphosphate. trans,trans-Farnesyl diphosphate + Isopentenyl diphosphate <=> Diphosphate + Geranylgeranyl diphosphate (R02061, EC 2.5.1.29). Catalysed by geranylgeranyl diphosphate synthase, type II: ADJ74_10480.

Further reactions:
trans-Anhydromevalonate 5-phosphate => Isopentenyl phosphate. trans-Anhydromevalonate 5-phosphate <=> Isopentenyl phosphate + CO2 (R12895, EC 4.1.1.126). Catalysed by flavin prenyltransferase: ADJ74_05945.
1-Hydroxy-2-methyl-2-butenyl 4-diphosphate => Dimethylallyl diphosphate. Dimethylallyl diphosphate + 2 Oxidized ferredoxin + H2O <=> 1-Hydroxy-2-methyl-2-butenyl 4-diphosphate + 2 Reduced ferredoxin + 2 H+ (R08210, EC 1.17.7.4). Catalysed by 4-hydroxy-3-methylbut-2-en-1-yl diphosphate reductase: ADJ74_10450.
trans,trans-Farnesyl diphosphate => di-trans,poly-cis-Undecaprenyl diphosphate. trans,trans-Farnesyl diphosphate + 8 Isopentenyl diphosphate <=> di-trans,poly-cis-Undecaprenyl diphosphate + 8 Diphosphate (R06447, EC 2.5.1.31). Catalysed by undecaprenyl diphosphate synthase: ADJ74_10155.
